# Cardiolipin Biosynthesis CL(i-12:0/a-15:0/i-15:0/24:0) (SMP0415840)

Organism: Mus musculus
Category: Metabolite Pathway / Metabolic

## Summary
Cardiolipin (CL) is an important component of the inner mitochondrial membrane where it constitutes about 20% of the total lipid composition. It is essential for the optimal function of numerous enzymes that are involved in mitochondrial energy metabolism (Wikipedia). Cardiolipin biosynthesis occurs mainly in the mitochondria, but there also exists an alternative synthesis route for CDP-diacylglycerol that takes place in the endoplasmic reticulum. This second route may supplement this pathway. All membrane-localized enzymes are coloured dark green in the image. First, dihydroxyacetone phosphate (or glycerone phosphate) from glycolysis is used by the cytosolic enzyme glycerol-3-phosphate dehydrogenase [NAD(+)] to synthesize sn-glycerol 3-phosphate. Second, the mitochondrial outer membrane enzyme glycerol-3-phosphate acyltransferase esterifies an acyl-group to the sn-1 position of sn-glycerol 3-phosphate to form 1-acyl-sn-glycerol 3-phosphate (lysophosphatidic acid or LPA). Third, the enzyme 1-acyl-sn-glycerol-3-phosphate acyltransferase converts LPA into phosphatidic acid (PA or 1,2-diacyl-sn-glycerol 3-phosphate) by esterifying an acyl-group to the sn-2 position of the glycerol backbone. PA is then transferred to the inner mitochondrial membrane to continue cardiolipin synthesis. Fourth, magnesium-dependent phosphatidate cytidylyltransferase catalyzes the conversion of PA into CDP-diacylglycerol. Fifth, CDP-diacylglycerol--glycerol-3-phosphate 3-phosphatidyltransferase synthesizes phosphatidylglycerophosphate (PGP). Sixth, phosphatidylglycerophosphatase and protein-tyrosine phosphatase dephosphorylates PGP to form phosphatidylglycerol (PG). Last, cardiolipin synthase catalyzes the synthesis of cardiolipin by transferring a phosphatidyl group from a second CDP-diacylglycerol to PG. It requires a divalent metal cation cofactor.

## Reactions among these elements
1. Dihydroxyacetone phosphate + NADH => Glycerol 3-phosphate + NAD; catalysed by Glycerol-3-phosphate dehydrogenase [NAD(+)], cytoplasmic (Gpd1)
2. Isododecanoyl-CoA + Glycerol 3-phosphate => Coenzyme A + LysoPA(i-12:0/0:0); catalysed by Glycerol-3-phosphate acyltransferase
3. LysoPA(i-12:0/0:0) + Anteisopentadecanoyl-CoA => PA(i-12:0/a-15:0) + Coenzyme A; catalysed by 1-Acyl-sn-glycerol-3-phosphate acyltransferase epsilon
4. Cytidine triphosphate + PA(i-12:0/a-15:0) => Pyrophosphate + CDP-DG(i-12:0/a-15:0); catalysed by Phosphatidate cytidylyltransferase 2
5. CDP-DG(i-12:0/a-15:0) + Glycerol 3-phosphate => PGP(i-12:0/a-15:0) + Cytidine monophosphate; catalysed by CDP-diacylglycerol--glycerol-3-phosphate 3-phosphatidyltransferase, mitochondrial

## Proteins
Glycerol-3-phosphate dehydrogenase [NAD(+)], cytoplasmic (Gpd1, P13707); Glycerol-3-phosphate dehydrogenase [NAD(+)], cytoplasmic (Gpd1, Q5DTS5); 1-Acyl-sn-glycerol-3-phosphate acyltransferase epsilon (Agpat5, Q9D1E8); 1-acyl-sn-glycerol-3-phosphate acyltransferase epsilon (Agpat5, Q8CGN6); Phosphatidate cytidylyltransferase 2 (Cds2, Q99L43); Phosphatidate cytidylyltransferase 2 (Cds2, Q6NSU1); CDP-diacylglycerol--glycerol-3-phosphate 3-phosphatidyltransferase, mitochondrial (Pgs1, Q8BHF7); CDP-diacylglycerol--glycerol-3-phosphate 3-phosphatidyltransferase, mitochondrial (Pgs1, Q8R4R7); Phosphatidylglycerophosphatase and protein-tyrosine phosphatase 1 (Ptpmt1, Q66GT5); Phosphatidylglycerophosphatase and protein-tyrosine phosphatase 1 (Ptpmt1, Q9D622); Glycerol-3-phosphate acyltransferase; Cardiolipin synthase

## Genes in the diagram
Gpam, Crls1

## Metabolites
Anteisopentadecanoyl-CoA; CDP-DG(i-12:0/a-15:0); Coenzyme A; Cytidine monophosphate; Cytidine triphosphate; Dihydroxyacetone phosphate; Glycerol 3-phosphate; Hydrogen Ion; Isododecanoyl-CoA; LysoPA(i-12:0/0:0); NAD; NADH; PA(i-12:0/a-15:0); PG(16:0/16:0); PGP(i-12:0/a-15:0); Phosphate; Pyrophosphate; Water

## References
PMID 3027100, PMID 3755721, PMID 3015943, PMID 1721057, PMID 16682971, PMID 16141072